1307427.5 (emmamglass/PATHGENN), a genome-scale metabolic model of Fusobacterium vincentii ChDC F8: subsystems with one or two reactions
The model file names no subsystems; reactions are grouped by the subsystem or pathway that their identifiers have in BiGG, VMH, KEGG or MetaCyc, so a group may be only a fragment of its pathway.
Identifiers like vei:Veis_0353 are KEGG genes, often of other species, which seem to stand in for this genome's matching genes.

Styrene degradation
- Acrylamide + H2O → NH3 + Acrylate in the cytosol. Acrylamidase (EC 3.5.1.4), encoded by vei:Veis_0353 or lagg:B0E33_10030.
- Acetyl-CoA + Acrylate ⇌ Acrylyl-CoA + Acetate in the cytosol. rxn03799 (EC 2.8.3.12), encoded by fnc:HMPREF0946_01481 or fnc:HMPREF0946_01482.

Butirosin and neomycin biosynthesis
- FMN + NADPH + H+ ⇌ FMNH2 + NADP in the cytosol. FMN reductase (EC 1.5.1.-, 1.5.1.29, 1.5.1.38), encoded by spoa:EQM13_06380 or fpr:FP2_26480 or mpi:Mpet_2012.
- NAD + FMNH2 ⇌ NADH + FMN + H+ in the cytosol. FMNH2:NAD+ oxidoreductase (EC 1.5.1.-, 1.5.1.29, 1.5.1.39), encoded by fpr:FP2_26480 or mpi:Mpet_2012.

glycerol degradation V
- Phosphoenolpyruvate + Glycerone → Pyruvate + Glycerone-phosphate in the cytosol. Phosphoenolpyruvate:glycerone phosphotransferase (EC 2.7.1.121), encoded by fnc:HMPREF0946_01586 or cug:C1N91_08300 or serm:CLM71_17180 or fus:HMPREF0409_01364 or aja:AJAP_06325 or fnc:HMPREF0946_01584.

Kdo transfer to lipid IVA III (Chlamydia)
- CMP-KDO + kdo2-lipid iva ⇌ Kdo3-lipid IVA + CMP + H+ in the cytosol. Cmp-3-Deoxy-D-Manno-Oct-2-Ulosonate:(Kdo)2-Lipid Iva 3-Deoxy-D-Manno-Oct-2-Ulosonate Transferase [(2->8) Glycosidic Bond-Forming] (EC 2.4.99.14), encoded by hhl:Halha_2401 or aar:Acear_2170 or aace:A0U92_05830 or hor:Hore_18890.

Biosynthesis of ansamycins
- ribose-5-phosphate + Aminofructose 6-phosphate ⇌ Iminoerythrose 4-phosphate + Sedoheptulose7-phosphate in the cytosol. 1-deoxy-1-imino-D-erythrose 4-phosphate synthase (EC 2.2.1.1), encoded by fnc:HMPREF0946_01022 or fnt:HMPREF0405_00325.

Carbon fixation in photosynthetic organisms
- D-fructose-6-phosphate + Glyceraldehyde3-phosphate ⇌ D-Erythrose4-phosphate + D-Xylulose5-phosphate in the cytosol. Transketolase, Putative (EC 2.2.1.1), encoded by fnc:HMPREF0946_01022 or fnt:HMPREF0405_00325.
- Glycerone-phosphate + D-Erythrose4-phosphate ⇌ Sedoheptulose 1,7-bisphosphate in the cytosol. Sedoheptulose 1,7-Bisphosphate D-Glyceraldehyde-3-Phosphate-Lyase (EC 4.1.2.-, 4.1.2.13), encoded by fne:FSDG_00042.

Aminoacyl-tRNA biosynthesis
- L-Glutamine + Glu-tRNA(Gln) + H2O + ATP ⇌ L-Glutamate + Gln-tRNA(Gln) + ADP + Phosphate + H+ in the cytosol. Glu-Trna(Gln):L-Glutamine Amido-Ligase(Adp-Forming) (EC 6.3.5.7), encoded by fnt:HMPREF0405_01016 or fnc:HMPREF0946_00238 or fus:HMPREF0409_00826 or ere:EUBREC_1168.
- Asn-tRNA(Asn) + ADP + Phosphate + L-Glutamate + 2 H+ ⇌ Asp-tRNA(Asn) + H2O + ATP + L-Glutamine in the cytosol. Asp-tRNA(Asn):L-glutamine amido-ligase (ADP-forming) (EC 6.3.5.6), encoded by fnt:HMPREF0405_01016 or fnc:HMPREF0946_00238 or fus:HMPREF0409_00826 or ere:EUBREC_1168.

Fatty acid elongation
- Butyryl-CoA + Acetyl-CoA ⇌ 3-Oxohexanoyl-CoA + CoA in the cytosol. Acetyl-Coa C-Acyltransferase, Putative / 3-Ketoacyl-Coa Thiolase, Putative (EC 2.3.1.16, 2.3.1.9), encoded by fnt:HMPREF0405_01215.

Biosynthesis of unsaturated fatty acids
- 3-Oxostearoyl-CoA + NADPH + H+ ⇌ 3-Hydroxystearoyl-CoA + NADP in the cytosol. rxn07573 (EC 1.1.1.-), encoded by asac:ATHSA_1478 or fnc:HMPREF0946_00047 or dwd:DSCW_59070.

N-Glycan biosynthesis
- GDP-mannose + Dolichyl phosphate + H+ ⇌ Dolichyl phosphate D-mannose + GDP in the cytosol. GDPmannose:dolichyl-phosphate O-beta-D-mannosyltransferase (EC 2.4.1.83), encoded by fnu:FN1094.

citrate lyase activation
- ATP + Dephospho-CoA ⇌ 2'-(5''-triphosphoribosyl)-3'-dephospho-CoA + Adenine in the cytosol. Atp:3'-Dephospho-Coa 5-Triphosphoribosyltransferase (EC 2.4.2.52, 2.7.8.25), encoded by auh:AWM75_07060 or cso:CLS_26930 or fnc:HMPREF0946_02022.

acetyl-CoA fermentation to butanoate II
- 3-Hydroxybutanoyl-CoA + NADP ⇌ NADPH + H+ + Acetoacetyl-CoA in the cytosol. (S)-3-Hydroxybutanoyl-CoA:NADP+ oxidoreductase (EC 1.1.1.157, 1.1.1.36), encoded by fnc:HMPREF0946_00481.

Phenylpropanoid biosynthesis
- 5-Hydroxyferuloyl-CoA + S-Adenosyl-L-methionine ⇌ Sinapoyl-CoA + S-Adenosyl-homocysteine + H+ in the cytosol. S-Adenosyl-L-Methionine:Caffeoyl-Coa 3-O-Methyltransferase (EC 2.1.1.104), encoded by fnu:FN0314.

Pentose and glucuronate interconversions
- 2,5-Dioxopentanoate + H2O + NADP ⇌ NADPH + 2-Oxoglutarate + 2 H+ in the cytosol. 2,5-dioxopentanoate:NADP+ 5-oxidoreductase (EC 1.2.1.26, 1.2.1.3), encoded by fnt:HMPREF0405_01251.
- UTP + Glucose-1-phosphate ⇌ PPi + UDP-glucose in the cytosol. GALU (EC 2.7.7.9), encoded by fnc:HMPREF0946_00719.

Limonene and pinene degradation
- Perillyl alcohol + NAD ⇌ Perillaldehyde + NADH + H+ in the cytosol. Perillyl-alcohol:NAD+ oxidoreductase (EC 1.1.1.144), encoded by ag:AAC25032.
- Perillaldehyde + H2O + NAD ⇌ Perillic acid + NADH + 2 H+ in the cytosol. Aldehyde:NAD+ oxidoreductase (EC 1.2.1.3), encoded by fnt:HMPREF0405_01251.

Ascorbate and aldarate metabolism
- Glucurone + 2 H2O + NAD ⇌ D-Glucarate + NADH + 3 H+ in the cytosol. D-Glucuronolactone:NAD+ oxidoreductase (EC 1.2.1.3), encoded by fnt:HMPREF0405_01251.
- L-Ascorbate + Protein N-pros-phosphohistidine ⇌ L-Ascorbate 6-phosphate + Protein histidine in the cytosol. rxn07486 (EC 2.7.1.69), encoded by eav:EH197_03245.

Tyrosine metabolism
- H2O + L-Tyrosine → Phenol + NH3 + Pyruvate in the cytosol. L-Tyrosine Phenol-Lyase (Deaminating; Pyruvate-Forming) (EC 4.1.99.2), encoded by fnc:HMPREF0946_02086.

molybdenum cofactor biosynthesis
- Molybdate + 5'-O-{[({[(5aR,8R,9aR)-2-amino-4-oxo-6-sulfanyl-7-sulfido-3,5,5a,8,9a,10-hexahydro-4H-pyrano[3,2-g]pteridin-8-yl]methoxy}phosphinato)oxy]phosphinato}adenosine + H+ ⇌ Mo-molybdopterin + H2O + AMP in the cytosol. Adenylyl-Molybdopterin:Molybdate Molybdate Transferase (Amp-Forming) (EC 2.10.1.1), encoded by iva:Isova_2221 or aai:AARI_04680.

superpathway of seleno-compound metabolism
- Selenide + O-Acetyl-L-serine ⇌ Selenocysteine + Acetate in the cytosol. O3-Acetyl-L-serine acetate-lyase (adding hydrogen sulfide) (EC 2.5.1.47), encoded by fnt:HMPREF0405_00551 or fnc:HMPREF0946_00515.

Steroid hormone biosynthesis
- Estrone 3-sulfate + H2O → Estrone + Sulfate + H+ in the cytosol. Estrone 3-sulfate sulfohydrolase (EC 3.1.6.1, 3.1.6.2), encoded by vir:X953_15095.

C5-Branched dibasic acid metabolism
- L-threo-3-Methylaspartate ⇌ L-Glutamate in the cytosol. L-threo-3-Methylaspartate carboxy-aminomethylmutase (EC 5.4.99.1), encoded by fnc:HMPREF0946_01601 or fnc:HMPREF0946_01603.

Caprolactam degradation
- N-Cyclohexylformamide + H+ ⇌ Cyclohexyl isocyanide + H2O in the cytosol. N-cyclohexylformamide hydro-lyase (EC 4.2.1.103), encoded by spon:HME9304_01179 or pow:IJ21_33770.

superpathway of (Kdo)2-lipid A biosynthesis
- D-Ribulose5-phosphate ⇌ D-Arabinose5-phosphate in the cytosol. D-Arabinose-5-Phosphate Aldose-Ketose-Isomerase (EC 5.3.1.13), encoded by fnc:HMPREF0946_00368.

Penicillin and cephalosporin biosynthesis
- Cephalosporin C + H2O ⇌ Deacetylcephalosporin C + Acetate + H+ in the cytosol. Cephalosporin-C acetylhdrolase (EC 3.1.1.41), encoded by bae:BATR1942_20230.

Tetracycline biosynthesis
- 18-Carbamoyl-3,5,7,9,11,13,15,17-octaoxo-octadecanoyl-[acp] + NADH + H+ ⇌ 18-Carbamoyl-9-hydroxy-3,5,7,11,13,15,17-octaoxo-octadecanoyl-[acp] + NAD in the cytosol. rxn07132 (EC 1.1.1.-), encoded by apib:G8C43_05870.

D-Alanine metabolism
- L-Alanine ⇌ D-Alanine in the cytosol. ALAR (EC 5.1.1.1), encoded by fnc:HMPREF0946_00045 or fnc:HMPREF0946_01979.
- ATP + 2 D-Alanine → ADP + Phosphate + H+ + Ala-Ala in the cytosol. ALAALAr (EC 6.3.2.4), encoded by fnc:HMPREF0946_01137.

Fluorobenzoate degradation
- 4-Fluoromuconolactone → 3-Fluoro-cis,cis-muconate + H+ in the cytosol. 4-fluoromuconolactone lyase (decyclizing) (EC 5.5.1.1), encoded by rer:RER_54220.

Chlorocyclohexane and chlorobenzene degradation
- 3-Chloro-cis,cis-muconate + H+ ⇌ Protoanemonin + Cl- + CO2 in the cytosol. rxn03691 (EC 5.5.1.1), encoded by rer:RER_54220.

Cyanoamino acid metabolism
- L-3-Cyanoalanine + L-Glutamate ⇌ gamma-Glutamyl-beta-cyanoalanine + H2O in the cytosol. (5-Glutamyl)-peptide:amino-acid 5-glutamyltransferase (EC 2.3.2.2), encoded by fnc:HMPREF0946_00541.

Valine, leucine and isoleucine biosynthesis
- L-Valine + Pyruvate ⇌ L-Alanine + 3-Methyl-2-oxobutanoate in the cytosol. Valine--Pyruvate Aminotransferase (EC 2.6.1.66), encoded by bks:BBKW_1024.

trehalose degradation I (low osmolarity)
- H2O + Trehalose 6-phosphate ⇌ beta-D-Glucose + beta-D-Glucose 6-phosphate in the cytosol. R06113 (EC 3.2.1.122, 3.2.1.93), encoded by elp:P12B_c3817.

nitrate reduction II (assimilatory)
- 6 Oxidized-ferredoxins + 2 H2O + NH3 → 6 Reduced-ferredoxins + 7 H+ + Nitrite in the cytosol. Ferredoxin-Nitrite Reductase (EC 1.7.7.1), no gene assigned.

thiosulfate oxidation II (via tetrathionate)
- 2 H2S2O3 + (4-hydroxyphenyl)oxidanyl → H+ + Quinol + Tetrathionate in the cytosol. Thiosulfate:Quinone Oxidoreductase (EC 1.8.5.2), no gene assigned.

iron reduction and absorption
- 2 Fe2+ [extracellular] → 2 Fe2+ [cytosol]. RXN-9458.ce, no gene assigned.

superpathway of fatty acid biosynthesis II (plant)
- NAD + Palmitoyl-ACP → NADH + H+ + (2E)-Hexadecenoyl-[acp] in the cytosol. Trans Hexadecenoyl-[Acp] Reductase (EC 1.3.1.9), no gene assigned.

coenzyme B/coenzyme M regeneration IV (H2-dependent)
- 2 H+ + CoM + HTP + 2 Reduced-ferredoxins → CoM-S-S-CoB + 2 H2 + 2 Oxidized-ferredoxins in the cytosol. rxn42401_c (EC 1.8.98.5), no gene assigned.